One subsystem of Path2Models BMID000000142537, a genome-scale metabolic model of Escherichia coli (strain 'clone D i2'): 2 reactions and 2 genes.
The model assigns no subsystems; reactions are grouped by the KEGG pathway of their KEGG reaction, so a group may be only a fragment of its pathway. Arrows are two-way because the pipeline did not curate directions.

reaction | equation | compartment | EC | gene rule | PMID
4-fluoromuconolactone lactonohydrolase | H2O + 4-Fluoromuconolactone <-> 2 H(+) + maleylacetate + fluoride | intracellular | 3.1.1.45 | i02_3428 or i02_4366 | -
5-fluoromuconolactone lactonohydrolase | H2O + 5-Fluoromuconolactone <-> 2 H(+) + maleylacetate + fluoride | intracellular | 3.1.1.45 | i02_3428 or i02_4366 | -

Genes: i02_3428, i02_4366

Subsystem: Fluorobenzoate degradation